2023-04-19_First_EC_model (eljungqvist/eciGEL): Taurine and hypotaurine metabolism
Organism: an organism or community that the file does not name
10 reactions and 5 genes.
The model file names no subsystems; reactions are grouped by the subsystem or pathway that their identifiers have in BiGG, VMH, KEGG or MetaCyc, so a group may be only a fragment of its pathway.

- Orthophosphate + Acetyl-CoA → CoA + Acetyl phosphate in the cytosol. acetyl-CoA:phosphate acetyltransferase (EC 2.3.1.8), encoded by G_IB49_09645 [IB49_09645].
- CoA + Acetyl phosphate → Orthophosphate + Acetyl-CoA in the cytosol. acetyl-CoA:phosphate acetyltransferase (reversible) (EC 2.3.1.8), encoded by G_IB49_09645 [IB49_09645].
- Orthophosphate + Acetyl-CoA → CoA + Acetyl phosphate in the cytosol. acetyl-CoA:phosphate acetyltransferase (EC 2.3.1.8), encoded by G_IB49_15075 [IB49_15075].
- CoA + Acetyl phosphate → Orthophosphate + Acetyl-CoA in the cytosol. acetyl-CoA:phosphate acetyltransferase (reversible) (EC 2.3.1.8), encoded by G_IB49_15075 [IB49_15075].
- ADP + Acetyl phosphate → ATP + Acetate in the cytosol. ATP:acetate phosphotransferase (reversible) (EC 2.7.2.1, 2.7.2.15), encoded by G_IB49_05785 [IB49_05785].
- ATP + Acetate → ADP + Acetyl phosphate in the cytosol. ATP:acetate phosphotransferase (EC 2.7.2.1, 2.7.2.15), encoded by G_IB49_05785 [IB49_05785].
- Sulfite + Acetyl phosphate → Orthophosphate + H+ + Sulfoacetaldehyde in the cytosol. acetyl-phosphate:sulfite S-acetyltransferase (acyl-phosphate hydrolysing, 2-oxoethyl-forming) (reversible) (EC 2.3.3.15), encoded by G_IB49_12360 [IB49_12360].
- L-Glutamate + Sulfoacetaldehyde → 2-Oxoglutarate + Taurine in the cytosol. taurine:2-oxoglutarate aminotransferase (reversible) (EC 2.6.1.55), encoded by G_IB49_17520 [IB49_17520].
- 2-Oxoglutarate + Taurine → L-Glutamate + Sulfoacetaldehyde in the cytosol. taurine:2-oxoglutarate aminotransferase (EC 2.6.1.55), encoded by G_IB49_17520 [IB49_17520].
- Orthophosphate + H+ + Sulfoacetaldehyde → Sulfite + Acetyl phosphate in the cytosol. acetyl-phosphate:sulfite S-acetyltransferase (acyl-phosphate hydrolysing, 2-oxoethyl-forming) (EC 2.3.3.15), encoded by G_IB49_12360 [IB49_12360].